Aromatic Compounds Degradation, B Ketoadipate pathway in Microvirga massiliensis JC119
Subsystem of EMBL GEMs Microvirga massiliensis JC119, a genome-scale metabolic model of Microvirga massiliensis JC119. It holds 11 reactions and 12 genes.
The model file names no subsystems; reactions are grouped by the subsystem or pathway that their identifiers have in BiGG, VMH, KEGG or MetaCyc, so a group may be only a fragment of its pathway.

1. 4 hydroxybenzoate NADPHoxygen oxidoreductase  3 hydroxylating (4HBHYOX), EC 1.14.13.33
   4-Hydroxybenzoate + H+ + NADPH + O2 -> H2O + NADP+ + 3,4-Dihydroxybenzoate  (cytosol)
   Genes: WP_046868414.1

2. Protocatechuate 3 4 dioxygenase (PCADYOX), EC 1.13.11.3
   O2 + 3,4-Dihydroxybenzoate -> 2 H+ + Cis,cis-Butadiene-1,2,4-tricarboxylate  (cytosol)
   Genes: WP_046864873.1 and WP_046864874.1

3. MUCCY kt (MUCCY_kt), EC 5.5.1.2
   H+ + Cis,cis-Butadiene-1,2,4-tricarboxylate -> 4-Carboxymuconolactone  (cytosol)
   Genes: WP_046863510.1

4. 4CMLCL kt (4CMLCL_kt), EC 4.1.1.44
   H+ + 4-Carboxymuconolactone -> CO2 + 5-Oxo-4,5-dihydrofuran-2-acetate  (cytosol)
   Genes: WP_082145936.1

5. Mucolactone isomerase (MUCLI), EC 5.3.3.4
   Mucolactone <-> 5-Oxo-4,5-dihydrofuran-2-acetate  (cytosol)
   Genes: WP_046869636.1

6. 3-oxoadipate enol-lactone hydrolase (OXOAEL), EC 3.1.1.24
   H2O + 5-Oxo-4,5-dihydrofuran-2-acetate -> H+ + 3-Oxoadipate  (cytosol)
   Genes: WP_046862006.1 or WP_046864907.1

7. Benzoate 1,2-dioxygenase (BZ12DOX), EC 1.14.12.10
   H+ + NADH + O2 + Benzoate -> NAD+ + Cis-1,2-Dihydroxycyclohexa-3,5-diene-1-carboxylate  (cytosol)

8. 1,2-dihydrodihydroxybenzoate dehydrogenase (BZDIOLDH), EC 1.3.1.25
   NAD+ + Cis-1,2-Dihydroxycyclohexa-3,5-diene-1-carboxylate -> CO2 + NADH + Catechol  (cytosol)
   Genes: WP_046869638.1

9. Catechol 1,2-dioxygenase; (CATDOX), EC 1.13.11.1
   O2 + Catechol -> 2 H+ + Cis,cis-Muconate  (cytosol)
   Genes: WP_046869637.1

10. Muconate cycloisomerase (MUCCYCI), EC 5.5.1.1
   H+ + Cis,cis-Muconate <-> Mucolactone  (cytosol)
   Genes: WP_082145973.1

11. Dehydroshikimate dehydratase (DHSKDH), EC 4.2.1.118
   3-Dehydroshikimate -> H2O + 3,4-Dihydroxybenzoate  (cytosol)
   Genes: WP_046868128.1